Escherichia_8 (cgj-tang/MAMBO_MCMC_run): Reactions with no subsystem (part 2 of 3)
Organism: Escherichia coli O157:H7 str. EC4024
423 reactions and 319 genes.

reaction | equation | compartment | EC | gene rule | PMID
14-methyl-3-hydroxy-hexa-decanoyl-ACP hydro-lyase | 14-methyl-3-hydroxy-hexa-decanoyl-ACP → H2O + 14-methyl-trans-hexa-dec-2-enoyl-ACP | cytosol_0 | 4.2.1.0 | unknown gene | -
14-methyl-trans-hexa-dec-2-enoyl-ACP:NAD+ oxidoreductase (A-specific) | NADH + H+ + 14-methyl-trans-hexa-dec-2-enoyl-ACP → NAD + 14-methyl-hexa-decanoyl-ACP | cytosol_0 | 1.3.1.0 | fig|444454.5.peg.257 | -
4-methyl-pentanoyl-ACP:malonyl-[acyl-carrier-protein] C-acyltransferase (decarboxylating) | Malonyl-acyl-carrierprotein- + 4-methyl-pentanoyl-ACP → CO2 + ACP + 6-methyl-3-oxo-heptanoyl-ACP | cytosol_0 | 2.3.1.0 | ((fig|444454.5.peg.5785) or (fig|444454.5.peg.5962)) and (fig|444454.5.peg.5959) | -
6-methyl-3-oxo-heptanoyl-ACP:NADP+ oxidoreductase | NADPH + H+ + 6-methyl-3-oxo-heptanoyl-ACP ⇌ NADP + 6-methyl-3-hydroxy-heptanoyl-ACP | cytosol_0 | 1.1.1.0 | fig|444454.5.peg.5781 | -
6-methyl-heptanoyl-ACP:malonyl-[acyl-carrier-protein] C-acyltransferase (decarboxylating) | Malonyl-acyl-carrierprotein- + 6-methyl-heptanoyl-ACP → CO2 + ACP + 8-methyl-3-oxo-nonanoyl-ACP | cytosol_0 | 2.3.1.0 | (fig|444454.5.peg.5959) and ((fig|444454.5.peg.5785) or (fig|444454.5.peg.5962)) | -
8-methyl-3-oxo-nonanoyl-ACP:NADP+ oxidoreductase | NADPH + H+ + 8-methyl-3-oxo-nonanoyl-ACP ⇌ NADP + 8-methyl-3-hydroxy-nonanoyl-ACP | cytosol_0 | 1.1.1.0 | fig|444454.5.peg.5781 | -
12-methyl-tridecanoyl-ACP:malonyl-[acyl-carrier-protein] C-acyltransferase (decarboxylating) | Malonyl-acyl-carrierprotein- + 12-methyl-tridecanoyl-ACP → CO2 + ACP + 14-methyl-3-oxo-pentadecanoyl-ACP | cytosol_0 | 2.3.1.0 | ((fig|444454.5.peg.5785) or (fig|444454.5.peg.5962)) and (fig|444454.5.peg.5959) | -
14-methyl-3-oxo-pentadecanoyl-ACP:NADP+ oxidoreductase | NADPH + H+ + 14-methyl-3-oxo-pentadecanoyl-ACP ⇌ NADP + 14-methyl-3-hydroxy-pentadecanoyl-ACP | cytosol_0 | 1.1.1.0 | fig|444454.5.peg.5781 | -
5-methyl-hexanoyl-ACP:malonyl-[acyl-carrier-protein] C-acyltransferase (decarboxylating) | Malonyl-acyl-carrierprotein- + 5-methyl-hexanoyl-ACP → CO2 + ACP + 7-methyl-3-oxo-octanoyl-ACP | cytosol_0 | 2.3.1.0 | ((fig|444454.5.peg.5785) or (fig|444454.5.peg.5962)) and (fig|444454.5.peg.5959) | -
7-methyl-3-oxo-octanoyl-ACP:NADP+ oxidoreductase | NADPH + H+ + 7-methyl-3-oxo-octanoyl-ACP ⇌ NADP + 7-methyl-3-hydroxy-octanoyl-ACP | cytosol_0 | 1.1.1.0 | fig|444454.5.peg.5781 | -
7-methyl-3-hydroxy-octanoyl-ACP hydro-lyase | 7-methyl-3-hydroxy-octanoyl-ACP → H2O + 7-methyl-trans-oct-2-enoyl-ACP | cytosol_0 | 4.2.1.0 | unknown gene | -
7-methyl-trans-oct-2-enoyl-ACP:NAD+ oxidoreductase (A-specific) | NADH + H+ + 7-methyl-trans-oct-2-enoyl-ACP → NAD + 7-methyl-octanoyl-ACP | cytosol_0 | 1.3.1.0 | fig|444454.5.peg.257 | -
4-methyl-hexanoyl-ACP:malonyl-[acyl-carrier-protein] C-acyltransferase (decarboxylating) | Malonyl-acyl-carrierprotein- + 4-methyl-hexanoyl-ACP → CO2 + ACP + 6-methyl-3-oxo-octanoyl-ACP | cytosol_0 | 2.3.1.0 | (fig|444454.5.peg.5959) and ((fig|444454.5.peg.5962) or (fig|444454.5.peg.5785)) | -
6-methyl-3-oxo-octanoyl-ACP:NADP+ oxidoreductase | NADPH + H+ + 6-methyl-3-oxo-octanoyl-ACP ⇌ NADP + 6-methyl-3-hydroxy-octanoyl-ACP | cytosol_0 | 1.1.1.0 | fig|444454.5.peg.5781 | -
6-methyl-3-hydroxy-octanoyl-ACP hydro-lyase | 6-methyl-3-hydroxy-octanoyl-ACP → H2O + 6-methyl-trans-oct-2-enoyl-ACP | cytosol_0 | 4.2.1.0 | unknown gene | -
6-methyl-trans-oct-2-enoyl-ACP:NAD+ oxidoreductase (A-specific) | NADH + H+ + 6-methyl-trans-oct-2-enoyl-ACP → NAD + 6-methyl-octanoyl-ACP | cytosol_0 | 1.3.1.0 | fig|444454.5.peg.257 | -
3-Oxooctodecanoyl-ACP:malonyl-[acyl-carrier-protein] C-acyltransferase (decarboxylating) | hexadecanoyl-acp + Malonyl-acyl-carrierprotein- → CO2 + ACP + 3-Oxooctodecanoyl-ACP | cytosol_0 | 2.3.1.0 | (fig|444454.5.peg.5959) and ((fig|444454.5.peg.5962) or (fig|444454.5.peg.5785)) | -
3-Hydroxyoctodecanoyl-ACP:NADP+ oxidoreductase | NADPH + H+ + 3-Oxooctodecanoyl-ACP ⇌ NADP + 3-Hydroxyoctodecanoyl-ACP | cytosol_0 | 1.1.1.0 | fig|444454.5.peg.5781 | -
8-methyl-nonanoyl-ACP:malonyl-[acyl-carrier-protein] C-acyltransferase (decarboxylating) | Malonyl-acyl-carrierprotein- + 8-methyl-nonanoyl-ACP → CO2 + ACP + 10-methyl-3-oxo-undecanoyl-ACP | cytosol_0 | 2.3.1.0 | (fig|444454.5.peg.5959) and ((fig|444454.5.peg.5785) or (fig|444454.5.peg.5962)) | -
10-methyl-3-oxo-undecanoyl-ACP:NADP+ oxidoreductase | NADPH + H+ + 10-methyl-3-oxo-undecanoyl-ACP ⇌ NADP + 10-methyl-3-hydroxy-undecanoyl-ACP | cytosol_0 | 1.1.1.0 | fig|444454.5.peg.5781 | -
10-methyl-undecanoyl-ACP:malonyl-[acyl-carrier-protein] C-acyltransferase (decarboxylating) | Malonyl-acyl-carrierprotein- + 10-methyl-undecanoyl-ACP → CO2 + ACP + 12-methyl-3-oxo-tridecanoyl-ACP | cytosol_0 | 2.3.1.0 | (fig|444454.5.peg.5959) and ((fig|444454.5.peg.5962) or (fig|444454.5.peg.5785)) | -
12-methyl-3-oxo-tridecanoyl-ACP:NADP+ oxidoreductase | NADPH + H+ + 12-methyl-3-oxo-tridecanoyl-ACP ⇌ NADP + 12-methyl-3-hydroxy-tridecanoyl-ACP | cytosol_0 | 1.1.1.0 | fig|444454.5.peg.5781 | -
5-methyl-3-oxo-hexanoyl-ACP:NADP+ oxidoreductase | NADPH + H+ + 5-methyl-3-oxo-hexanoyl-ACP ⇌ NADP + 5-methyl-3-hydroxy-hexanoyl-ACP | cytosol_0 | 1.1.1.0 | fig|444454.5.peg.5781 | -
5-methyl-3-hydroxy-hexanoyl-ACP hydro-lyase | 5-methyl-3-hydroxy-hexanoyl-ACP → H2O + 5-methyl-trans-hex-2-enoyl-ACP | cytosol_0 | 4.2.1.0 | unknown gene | -
5-methyl-trans-hex-2-enoyl-ACP:NAD+ oxidoreductase (A-specific) | NADH + H+ + 5-methyl-trans-hex-2-enoyl-ACP → NAD + 5-methyl-hexanoyl-ACP | cytosol_0 | 1.3.1.0 | fig|444454.5.peg.257 | -
4-methyl-3-oxo-pentanoyl-ACP:NADP+ oxidoreductase | NADPH + H+ + 4-methyl-3-oxo-pentanoyl-ACP ⇌ NADP + 4-methyl-3-hydroxy-pentanoyl-ACP | cytosol_0 | 1.1.1.0 | fig|444454.5.peg.5781 | -
4-methyl-3-oxo-hexanoyl-ACP:NADP+ oxidoreductase | NADPH + H+ + 4-methyl-3-oxo-hexanoyl-ACP ⇌ NADP + 4-methyl-3-hydroxy-hexanoyl-ACP | cytosol_0 | 1.1.1.0 | fig|444454.5.peg.5781 | -
4-methyl-3-hydroxy-hexanoyl-ACP hydro-lyase | 4-methyl-3-hydroxy-hexanoyl-ACP → H2O + 4-methyl-trans-hex-2-enoyl-ACP | cytosol_0 | 4.2.1.0 | unknown gene | -
4-methyl-trans-hex-2-enoyl-ACP:NAD+ oxidoreductase (A-specific) | NADH + H+ + 4-methyl-trans-hex-2-enoyl-ACP → NAD + 4-methyl-hexanoyl-ACP | cytosol_0 | 1.3.1.0 | fig|444454.5.peg.257 | -
Lysophospholipase L1 (2-acylglycerophosphotidate, n-C18:0) (periplasm) | H2O + 1-octadecanoyl-sn-glycerol 3-phosphate ⇌ H+ + Glycerol-3-phosphate + ocdca | cytosol_0 | 3.1.1.5 | fig|444454.5.peg.3847 | -
Phosphatidylglycerol synthase (n-C16:0) | Glycerol-3-phosphate + CDP-1,2-dihexadecanoylglycerol ⇌ CMP + Phosphatidylglycerophosphate dihexadecanoyl | cytosol_0 | 2.7.8.5 | (fig|444454.5.peg.1415) or (fig|444454.5.peg.342) | -
phosphatidylglycerol phosphate phosphatase (n-C16:0) | H2O + Phosphatidylglycerophosphate dihexadecanoyl → Phosphate + H+ + Phosphatidylglycerol dihexadecanoyl | cytosol_0 | 3.1.3.27 | (fig|444454.5.peg.4941) or (fig|444454.5.peg.243) | -
Phosphatidylglycerol synthase (n-C18:1) | Glycerol-3-phosphate + CDP-1,2-dioctadec-11-enoylglycerol ⇌ CMP + Phosphatidylglycerophosphate dioctadec-11-enoyl | cytosol_0 | 2.7.8.5 | (fig|444454.5.peg.342) or (fig|444454.5.peg.1415) | -
phosphatidylglycerol phosphate phosphatase (n-C18:1) | H2O + Phosphatidylglycerophosphate dioctadec-11-enoyl → Phosphate + H+ + Phosphatidylglycerol dioctadec-11-enoyl | cytosol_0 | 3.1.3.27 | (fig|444454.5.peg.4941) or (fig|444454.5.peg.243) | -
Lysophospholipase L2 (2-acylglycerophosphotidate, n-C18:0) | H2O + 2-octadecanoyl-sn-glycerol 3-phosphate ⇌ 2 H+ + Glycerol-3-phosphate + ocdca | cytosol_0 | 3.1.1.5 | fig|444454.5.peg.3847 | -
isohexadecanoyl-CDPdiacylglycerol:sn-glycerol-3-phosphate 3-phosphatidyltransferase | Glycerol-3-phosphate + CDP-1,2-diisohexadecanoylglycerol ⇌ CMP + Diisohexadecanoylphosphatidylglycerophosphate | cytosol_0 | 2.7.8.5 | (fig|444454.5.peg.1415) or (fig|444454.5.peg.342) | -
isohexadecanoyl-Phosphatidylglycerophosphate phosphohydrolase | H2O + Diisohexadecanoylphosphatidylglycerophosphate → Phosphate + H+ + Diisohexadecanoylphosphatidylglycerol | cytosol_0 | 3.1.3.27 | (fig|444454.5.peg.4941) or (fig|444454.5.peg.243) | -
Lysophospholipase L2 (2-acylglycerophosphotidate, n-C16:1) | H2O + 2-hexadec-9-enoyl-sn-glycerol 3-phosphate ⇌ 2 H+ + Glycerol-3-phosphate + hexadecenoate | cytosol_0 | 3.1.1.5 | fig|444454.5.peg.3847 | -
glycerol-3-phosphate dehydrogenase (menaquinone-8) | Glycerol-3-phosphate + Menaquinone 8 → Glycerone-phosphate + Menaquinol 8 | cytosol_0 | 1.1.99.5 | (fig|444454.5.peg.3344) or ((fig|444454.5.peg.2052) and (fig|444454.5.peg.2053)) | -
Glycerone phosphate phosphohydrolase (alkaline optimum) | H2O + Glycerone-phosphate → Phosphate + Glycerone | cytosol_0 | 3.1.3.1, 3.1.3.2 | fig|444454.5.peg.4899 | -
fumarate reductase | Fumarate + Menaquinol 8 ⇌ Succinate + Menaquinone 8 | cytosol_0 | 1.3.99.1 | ((fig|444454.5.peg.5242) or (fig|444454.5.peg.4219)) or (((fig|444454.5.peg.4217) or (fig|444454.5.peg.806)) and (fig|444454.5.peg.5241) and unknown gene and (fig|444454.5.peg.5240) and ((fig|444454.5.peg.4216) or (fig|444454.5.peg.807)) and unknown gene) or (((fig|444454.5.peg.4219) or (fig|444454.5.peg.5242)) and ((fig|444454.5.peg.4218) or (fig|444454.5.peg.5243))) | -
fumarate reductase | Fumarate + 2-Demethylmenaquinol 8 ⇌ Succinate + 2-Demethylmenaquinone 8 | cytosol_0 | 1.3.99.1 | ((fig|444454.5.peg.4219) or (fig|444454.5.peg.5242)) or (((fig|444454.5.peg.806) or (fig|444454.5.peg.4217)) and (fig|444454.5.peg.5241) and (fig|444454.5.peg.5240) and unknown gene and ((fig|444454.5.peg.807) or (fig|444454.5.peg.4216)) and unknown gene) or (((fig|444454.5.peg.5242) or (fig|444454.5.peg.4219)) and ((fig|444454.5.peg.4218) or (fig|444454.5.peg.5243))) | -
quinone reductase | NADH + H+ + 2-Demethylmenaquinone 8 → NAD + 2-Demethylmenaquinol 8 | cytosol_0 | 1.6.5.2, 1.6.5.3 | fig|444454.5.peg.5977 | -
S-adenosylmethione:2-demethylmenaquinone methyltransferase | S-Adenosyl-L-methionine + 2-Demethylmenaquinone 8 → S-Adenosyl-homocysteine + H+ + Menaquinone 8 | cytosol_0 | - | unknown gene | -
S-Adenosyl-L-methionine:calmodulin-L-lysine N6-methyltransferase | S-Adenosyl-L-methionine + Calmodulin L-lysine ⇌ S-Adenosyl-homocysteine + H+ + Calmodulin N6-methyl-L-lysine | cytosol_0 | 2.1.1.60 | fig|444454.5.peg.2041 | -
S Adenosyl L methionine unsaturated phospholipid methyltransferase methenylating | S-Adenosyl-L-methionine + Phospholipid olefinic fatty acid ⇌ S-Adenosyl-homocysteine + H+ + Phospholipid methylene fatty acid | cytosol_0 | 2.1.1.16 | fig|444454.5.peg.3855 | -
S adenosyl L methionine E prop 1 ene 1 2 3 tricarboxylate 2 O methyltransferase | S-Adenosyl-L-methionine + trans-Aconitate ⇌ S-Adenosyl-homocysteine + (E)-3-(Methoxycarbonyl)pent-2-enedioate | cytosol_0 | 2.1.1.144 | (fig|444454.5.peg.1035) or (fig|444454.5.peg.39) | -
NADH dehydrogenase (menaquinone-8 & 0 protons) | NADH + H+ + Menaquinone 8 → NAD + Menaquinol 8 | cytosol_0 | 1.6.5.3 | fig|444454.5.peg.5977 | -
Malate dehydrogenase (menaquinone 8 as acceptor) | L-Malate + Menaquinone 8 → Oxaloacetate + Menaquinol 8 | cytosol_0 | 1.1.99.16 | (fig|444454.5.peg.2025) or (fig|444454.5.peg.737) | -
threo-3-hydroxy-L-aspartate ammonia-lyase | L-threo-3-Hydroxyaspartate ⇌ NH3 + Oxaloacetate | cytosol_0 | 4.3.1.16 | fig|444454.5.peg.5256 | -
citrate oxaloacetate lyase forming acetate from the pro S carboxymethyl group of citrate | Citrate ⇌ Acetate + Oxaloacetate | cytosol_0 | 4.1.3.6 | (fig|444454.5.peg.5143) or (fig|444454.5.peg.5142) or (fig|444454.5.peg.5144) | -
4-Methylumbelliferyl-acetate acylhydrolase | H2O + 4-Methylumbelliferyl acetate ⇌ Acetate + H+ + Hymecromone | cytosol_0 | 3.1.1.56 | fig|444454.5.peg.5010 | -
L-Lactate dehydrogenase (menaquinone) | L-Lactate + Menaquinone 8 → Pyruvate + Menaquinol 8 | cytosol_0 | 1.1.2.3 | fig|444454.5.peg.3583 | -
pyruvate ferredoxin oxidoreductase | CO2 + Acetyl-CoA + H+ + Reducedferredoxin ⇌ CoA + Pyruvate + Oxidizedferredoxin | cytosol_0 | 1.2.7.1 | fig|444454.5.peg.330 | -
2-Acetolactate pyruvate-lyase (carboxylating) | TPP + ALCTT ⇌ Pyruvate + 2-Hydroxyethyl-ThPP | cytosol_0 | 2.2.1.6 | ((fig|444454.5.peg.122) or (fig|444454.5.peg.4545) or (fig|444454.5.peg.702) or (fig|444454.5.peg.3702) or (fig|444454.5.peg.3790)) and ((fig|444454.5.peg.703) or (fig|444454.5.peg.4546) or (fig|444454.5.peg.121) or (fig|444454.5.peg.3791) or (fig|444454.5.peg.3701)) | -
(S)-2-Aceto-2-hydroxybutanoate pyruvate-lyase (carboxylating) | 2-Oxobutyrate + 2-Hydroxyethyl-ThPP ⇌ TPP + 2-Aceto-2-hydroxybutanoate | cytosol_0 | 2.2.1.6 | ((fig|444454.5.peg.122) or (fig|444454.5.peg.4545) or (fig|444454.5.peg.702) or (fig|444454.5.peg.3702) or (fig|444454.5.peg.3790)) and ((fig|444454.5.peg.3701) or (fig|444454.5.peg.3791) or (fig|444454.5.peg.121) or (fig|444454.5.peg.4546) or (fig|444454.5.peg.703)) | -
Ferredoxin:NADP+ oxidoreductase | NADP + H+ + Reducedferredoxin ⇌ NADPH + Oxidizedferredoxin | cytosol_0 | 1.18.1.2 | fig|444454.5.peg.3954 | -
Phosphatidylglycerol synthase (n-C18:0) | Glycerol-3-phosphate + CDP-1,2-dioctadecanoylglycerol ⇌ CMP + Phosphatidylglycerophosphate dioctadecanoyl | cytosol_0 | 2.7.8.5 | (fig|444454.5.peg.342) or (fig|444454.5.peg.1415) | -
phosphatidylglycerol phosphate phosphatase (n-C18:0) | H2O + Phosphatidylglycerophosphate dioctadecanoyl → Phosphate + H+ + Phosphatidylglycerol dioctadecanoyl | cytosol_0 | 3.1.3.27 | (fig|444454.5.peg.4941) or (fig|444454.5.peg.243) | -
Lysophospholipase L2 (2-acylglycerophosphotidate, n-C16:0) | H2O + 2-hexadecanoyl-sn-glycerol 3-phosphate ⇌ 2 H+ + Glycerol-3-phosphate + Palmitate | cytosol_0 | 3.1.1.5 | fig|444454.5.peg.3847 | -
glycerol-3-phosphate acyltransferase (C14:0) | Glycerol-3-phosphate + Myristoyl-ACP → ACP + 1-tetradecanoyl-sn-glycerol 3-phosphate | cytosol_0 | 2.3.1.15 | fig|444454.5.peg.4079 | -
glycerol-3-phosphate acyltransferase (C18:1) | 2 H+ + Glycerol-3-phosphate + Octadecenoyl-ACP → ACP + 1-octadec-11-enoyl-sn-glycerol 3-phosphate | cytosol_0 | 2.3.1.15 | fig|444454.5.peg.4079 | -
Phosphatidylglycerol synthase (n-C14:1) | Glycerol-3-phosphate + CDP-1,2-ditetradec-7-enoylglycerol ⇌ CMP + Phosphatidylglycerophosphate ditetradec-7-enoyl | cytosol_0 | 2.7.8.5 | (fig|444454.5.peg.342) or (fig|444454.5.peg.1415) | -
phosphatidylglycerol phosphate phosphatase (n-C14:1) | H2O + Phosphatidylglycerophosphate ditetradec-7-enoyl → Phosphate + H+ + Phosphatidylglycerol ditetradec-7-enoyl | cytosol_0 | 3.1.3.27 | (fig|444454.5.peg.4941) or (fig|444454.5.peg.243) | -
Lysophospholipase L2 (2-acylglycerophosphotidate, n-C14:0) | H2O + 2-tetradecanoyl-sn-glycerol 3-phosphate ⇌ 2 H+ + Glycerol-3-phosphate + Myristic acid | cytosol_0 | 3.1.1.5 | fig|444454.5.peg.3847 | -
glycerol-3-phosphate acyltransferase (C14:1) | 2 H+ + Glycerol-3-phosphate + Tetradecenoyl-ACP → ACP + 1-tetradec-7-enoyl-sn-glycerol 3-phosphate | cytosol_0 | 2.3.1.15 | fig|444454.5.peg.4079 | -
Lysophospholipase L1 (2-acylglycerophosphotidate, n-C14:1) (periplasm) | H2O + 1-tetradec-7-enoyl-sn-glycerol 3-phosphate → 2 H+ + Glycerol-3-phosphate + tetradecenoate | cytosol_0 | 3.1.1.5 | fig|444454.5.peg.3847 | -
glycerol 3 phosphate acyl coa acyltransferase 16 0 | H+ + Glycerol-3-phosphate + Palmitoyl-CoA → CoA + 1-hexadecanoyl-sn-glycerol 3-phosphate | cytosol_0 | 2.3.1.15 | fig|444454.5.peg.4079 | -
Phosphatidylglycerol synthase (n-C14:0) | Glycerol-3-phosphate + CDP-1,2-ditetradecanoylglycerol ⇌ CMP + Phosphatidylglycerophosphate ditetradecanoyl | cytosol_0 | 2.7.8.5 | (fig|444454.5.peg.1415) or (fig|444454.5.peg.342) | -
phosphatidylglycerol phosphate phosphatase (n-C14:0) | H2O + Phosphatidylglycerophosphate ditetradecanoyl → Phosphate + H+ + Phosphatidylglycerol ditetradecanoyl | cytosol_0 | 3.1.3.27 | (fig|444454.5.peg.4941) or (fig|444454.5.peg.243) | -
glycerol-3-phosphate acyltransferase (C16:1) | 2 H+ + Glycerol-3-phosphate + Hexadecenoyl-ACP → ACP + 1-hexadec-9-enoyl-sn-glycerol 3-phosphate | cytosol_0 | 2.3.1.15 | fig|444454.5.peg.4079 | -
Lysophospholipase L1 (2-acylglycerophosphotidate, n-C16:1) (periplasm) | H2O + 1-hexadec-9-enoyl-sn-glycerol 3-phosphate ⇌ 2 H+ + Glycerol-3-phosphate + hexadecenoate | cytosol_0 | 3.1.1.5 | fig|444454.5.peg.3847 | -
glycerol-3-phosphate acyltransferase (C16:0) | 2 H+ + Glycerol-3-phosphate + Palmitoyl-ACP → ACP + 1-hexadecanoyl-sn-glycerol 3-phosphate | cytosol_0 | 2.3.1.15 | fig|444454.5.peg.4079 | -
isotetradecanoyl-CDPdiacylglycerol:sn-glycerol-3-phosphate 3-phosphatidyltransferase | Glycerol-3-phosphate + CDP-1,2-diisotetradecanoylglycerol ⇌ CMP + Diisotetradecanoylphosphatidylglycerophosphate | cytosol_0 | 2.7.8.5 | (fig|444454.5.peg.342) or (fig|444454.5.peg.1415) | -
isotetradecanoyl-Phosphatidylglycerophosphate phosphohydrolase | H2O + Diisotetradecanoylphosphatidylglycerophosphate → Phosphate + H+ + Diisotetradecanoylphosphatidylglycerol | cytosol_0 | 3.1.3.27 | (fig|444454.5.peg.4941) or (fig|444454.5.peg.243) | -
Phosphatidylglycerol synthase (n-C12:0) | Glycerol-3-phosphate + CDP-1,2-didodecanoylglycerol ⇌ CMP + Phosphatidylglycerophosphate didodecanoyl | cytosol_0 | 2.7.8.5 | (fig|444454.5.peg.1415) or (fig|444454.5.peg.342) | -
phosphatidylglycerol phosphate phosphatase (n-C14:0) | H2O + Phosphatidylglycerophosphate didodecanoyl → Phosphate + H+ + Phosphatidylglycerol didodecanoyl | cytosol_0 | 3.1.3.27 | (fig|444454.5.peg.4941) or (fig|444454.5.peg.243) | -
Phosphatidylglycerol synthase (n-C16:1) | Glycerol-3-phosphate + CDP-1,2-dihexadec-9-enoylglycerol ⇌ CMP + Phosphatidylglycerophosphate dihexadec-9-enoyl | cytosol_0 | 2.7.8.5 | (fig|444454.5.peg.342) or (fig|444454.5.peg.1415) | -
phosphatidylglycerol phosphate phosphatase (n-C16:1) | H2O + Phosphatidylglycerophosphate dihexadec-9-enoyl → Phosphate + H+ + Phosphatidylglycerol dihexadec-9-enoyl | cytosol_0 | 3.1.3.27 | (fig|444454.5.peg.4941) or (fig|444454.5.peg.243) | -
Lysophospholipase L1 (2-acylglycerophosphoethanolamine, n-C16:1) (periplasm) | H2O + 1-Acyl-sn-glycero-3-phosphoethanolamine hexadec-9-enoyl ⇌ H+ + Glycerophosphoethanolamine + hexadecenoate | cytosol_0 | 3.1.1.5 | fig|444454.5.peg.3847 | -
Lysophospholipase L2 (2-acylglycerophosphoethanolamine, n-C12:0) | H2O + 2-Acyl-sn-glycero-3-phosphoethanolamine dodecanoyl ⇌ H+ + Glycerophosphoethanolamine + ddca | cytosol_0 | 3.1.1.5 | fig|444454.5.peg.3847 | -
Lysophospholipase L1 (2-acylglycerophosphoethanolamine, n-C18:1) (periplasm) | H2O + L-2-Lysophosphatidylethanolamine ⇌ H+ + Glycerophosphoethanolamine + octadecenoate | cytosol_0 | 3.1.1.5 | fig|444454.5.peg.3847 | -
Lysophospholipase L2 (2-acylglycerophosphoethanolamine, n-C16:0) | H2O + 2-Acyl-sn-glycero-3-phosphoethanolamine (n-C16:0) ⇌ H+ + Palmitate + Glycerophosphoethanolamine | cytosol_0 | 3.1.1.5 | fig|444454.5.peg.3847 | -
Lysophospholipase L1 (2-acylglycerophosphoglycerol, n-C16:0) (periplasm) | H2O + 1-Acyl-sn-glycero-3-phosphoglycerol hexadecanoyl ⇌ H+ + Palmitate + Glycerophosphoglycerol | cytosol_0 | 3.1.1.5 | fig|444454.5.peg.3847 | -
Lysophospholipase L2 (2-acylglycerophosphoglycerol, n-C16:0) | H2O + 2-Acyl-sn-glycero-3-phosphoglycerol hexadecanoyl ⇌ H+ + Palmitate + Glycerophosphoglycerol | cytosol_0 | 3.1.1.5 | fig|444454.5.peg.3847 | -
Lysophospholipase L1 (2-acylglycerophosphoethanolamine, n-C16:0) (periplasm) | H2O + 1-Acyl-sn-glycero-3-phosphoethanolamine hexadecanoyl ⇌ H+ + Palmitate + Glycerophosphoethanolamine | cytosol_0 | 3.1.1.5 | fig|444454.5.peg.3847 | -
Lysophospholipase L2 (2-acylglycerophosphoethanolamine, n-C18:1) | H2O + 2-Acyl-sn-glycero-3-phosphoethanolamine octadec-11-enoyl ⇌ H+ + Glycerophosphoethanolamine + octadecenoate | cytosol_0 | 3.1.1.5 | fig|444454.5.peg.3847 | -
Lysophospholipase L2 (2-acylglycerophosphoethanolamine, n-C14:0) | H2O + 2-Acyl-sn-glycero-3-phosphoethanolamine tetradecanoyl ⇌ H+ + Glycerophosphoethanolamine + Myristic acid | cytosol_0 | 3.1.1.5 | fig|444454.5.peg.3847 | -
Lysophospholipase L2 (2-acylglycerophosphoethanolamine, n-C18:0) | H2O + 2-Acyl-sn-glycero-3-phosphoethanolamine (n-C18:0) ⇌ H+ + Glycerophosphoethanolamine + ocdca | cytosol_0 | 3.1.1.5 | fig|444454.5.peg.3847 | -
Lysophospholipase L1 (2-acylglycerophosphoethanolamine, n-C14:0) (periplasm) | H2O + 1-Acyl-sn-glycero-3-phosphoethanolamine tetradecanoyl ⇌ H+ + Glycerophosphoethanolamine + Myristic acid | cytosol_0 | 3.1.1.5 | fig|444454.5.peg.3847 | -
Lysophospholipase L1 (2-acylglycerophosphoethanolamine, n-C12:0) (periplasm) | H2O + 1-Acyl-sn-glycero-3-phosphoethanolamine dodecanoyl ⇌ H+ + Glycerophosphoethanolamine + ddca | cytosol_0 | 3.1.1.5 | fig|444454.5.peg.3847 | -
Lysophospholipase L1 (2-acylglycerophosphoethanolamine, n-C14:1) (periplasm) | H2O + 1-Acyl-sn-glycero-3-phosphoethanolamine tetradec-7-enoyl ⇌ H+ + Glycerophosphoethanolamine + tetradecenoate | cytosol_0 | 3.1.1.5 | fig|444454.5.peg.3847 | -
Lysophospholipase L2 (2-acylglycerophosphoethanolamine, n-C16:1) | H2O + 2-Acyl-sn-glycero-3-phosphoethanolamine hexadec-9-enoyl ⇌ H+ + Glycerophosphoethanolamine + hexadecenoate | cytosol_0 | 3.1.1.5 | fig|444454.5.peg.3847 | -
Lysophospholipase L1 (2-acylglycerophosphoglycerol, n-C16:1) (periplasm) | H2O + 1-Acyl-sn-glycero-3-phosphoglycerol hexadec-9-enoyl ⇌ H+ + Glycerophosphoglycerol + hexadecenoate | cytosol_0 | 3.1.1.5 | fig|444454.5.peg.3847 | -
Glycerophosphodiester phosphodiesterase (Glycerophosphoglycerol) | H2O + Glycerophosphoglycerol → H+ + Glycerol-3-phosphate + Glycerol | cytosol_0 | 3.1.4.46 | (fig|444454.5.peg.3371) or (fig|444454.5.peg.2050) | -
Lysophospholipase L2 (2-acylglycerophosphoglycerol, n-C12:0) | H2O + 2-Acyl-sn-glycero-3-phosphoglycerol dodecanoyl ⇌ H+ + ddca + Glycerophosphoglycerol | cytosol_0 | 3.1.1.5 | fig|444454.5.peg.3847 | -
Lysophospholipase L1 (2-acylglycerophosphoglycerol, n-C12:0) (periplasm) | H2O + 1-Acyl-sn-glycero-3-phosphoglycerol dodecanoyl ⇌ H+ + ddca + Glycerophosphoglycerol | cytosol_0 | 3.1.1.5 | fig|444454.5.peg.3847 | -
Lysophospholipase L1 (2-acylglycerophosphoglycerol, n-C18:0) (periplasm) | H2O + 1-Acyl-sn-glycero-3-phosphoglycerol octadecanoyl ⇌ H+ + ocdca + Glycerophosphoglycerol | cytosol_0 | 3.1.1.5 | fig|444454.5.peg.3847 | -
Lysophospholipase L2 (2-acylglycerophosphoglycerol, n-C18:0) | H2O + 2-Acyl-sn-glycero-3-phosphoglycerol octadecanoyl ⇌ H+ + ocdca + Glycerophosphoglycerol | cytosol_0 | 3.1.1.5 | fig|444454.5.peg.3847 | -
Phospholipase A1 (phosphatidate, n-C18:0) (periplasm) | H+ + ocdca + 2-octadecanoyl-sn-glycerol 3-phosphate → H2O + 1,2-dioctadecanoyl-sn-glycerol 3-phosphate | cytosol_0 | 3.1.1.32 | unknown gene | -
CDP-diacylglycerol synthetase (n-C18:0) | CTP + 1,2-dioctadecanoyl-sn-glycerol 3-phosphate ⇌ PPi + H+ + CDP-1,2-dioctadecanoylglycerol | cytosol_0 | 2.7.7.41 | (fig|444454.5.peg.4643) or (fig|444454.5.peg.343) | -
Phosphatidylserine syntase (n-C18:0) | L-Serine + CDP-1,2-dioctadecanoylglycerol → CMP + 2 H+ + phosphatidylserine dioctadecanoyl | cytosol_0 | 2.7.8.8 | fig|444454.5.peg.2477 | -
Phosphatidylserine decarboxylase (n-C18:0) | 2 H+ + phosphatidylserine dioctadecanoyl ⇌ CO2 + phosphatidylethanolamine dioctadecanoyl | cytosol_0 | 4.1.1.65 | fig|444454.5.peg.4223 | -
CDP-Diacylglycerol pyrophostatase (n-C18:0) | H2O + CDP-1,2-dioctadecanoylglycerol → CMP + H+ + 1,2-dioctadecanoyl-sn-glycerol 3-phosphate | cytosol_0 | 3.6.1.26 | fig|444454.5.peg.3948 | -
diacylglycerol kinase (n-C18:0) | ATP + 1,2-Diacyl-sn-glycerol dioctadecanoyl ⇌ ADP + 1,2-dioctadecanoyl-sn-glycerol 3-phosphate | cytosol_0 | 2.7.1.107 | (fig|444454.5.peg.4080) or (fig|444454.5.peg.5815) | -
Lysophospholipase L1 (2-acylglycerophosphoglycerol, n-C14:1) (periplasm) | H2O + 1-Acyl-sn-glycero-3-phosphoglycerol tetradec-7-enoyl ⇌ H+ + Glycerophosphoglycerol + tetradecenoate | cytosol_0 | 3.1.1.5 | fig|444454.5.peg.3847 | -
Lysophospholipase L2 (2-acylglycerophosphoglycerol, n-C14:0) | H2O + 2-Acyl-sn-glycero-3-phosphoglycerol tetradecanoyl ⇌ H+ + Glycerophosphoglycerol + Myristic acid | cytosol_0 | 3.1.1.5 | fig|444454.5.peg.3847 | -
Lysophospholipase L2 (2-acylglycerophosphoglycerol, n-C18:1) | H2O + 2-Acyl-sn-glycero-3-phosphoglycerol octadec-11-enoyl ⇌ H+ + Glycerophosphoglycerol + octadecenoate | cytosol_0 | 3.1.1.5 | fig|444454.5.peg.3847 | -
Lysophospholipase L1 (2-acylglycerophosphoglycerol, n-C14:0) (periplasm) | H2O + 1-Acyl-sn-glycero-3-phosphoglycerol tetradecanoyl ⇌ H+ + Glycerophosphoglycerol + Myristic acid | cytosol_0 | 3.1.1.5 | fig|444454.5.peg.3847 | -
Lysophospholipase L1 (2-acylglycerophosphoglycerol, n-C18:1) (periplasm) | H2O + 1-Acyl-sn-glycero-3-phosphoglycerol octadec-11-enoyl ⇌ H+ + Glycerophosphoglycerol + octadecenoate | cytosol_0 | 3.1.1.5 | fig|444454.5.peg.3847 | -
Lysophospholipase L2 (2-acylglycerophosphoglycerol, n-C16:1) | H2O + 2-Acyl-sn-glycero-3-phosphoglycerol hexadec-9-enoyl ⇌ H+ + Glycerophosphoglycerol + hexadecenoate | cytosol_0 | 3.1.1.5 | fig|444454.5.peg.3847 | -
fatty-acid--CoA ligase (hexadecenoate), peroxisomal | ATP + CoA + hexadecenoate → PPi + AMP + Hexadecenoyl-CoA | cytosol_0 | - | fig|444454.5.peg.1270 | -
fatty-acid--CoA ligase (octadecenoate) | ATP + CoA + octadecenoate → PPi + AMP + Octadecenoyl-CoA | cytosol_0 | - | fig|444454.5.peg.1270 | -
citrate hydroxymutase | Citrate ⇌ Isocitrate | cytosol_0 | 4.2.1.3 | (fig|444454.5.peg.4584) and unknown genes and (fig|444454.5.peg.4584) | -
carbamate hydro-lyase | H2O + Cyanate → Carbamate | cytosol_0 | 4.2.1.104 | fig|444454.5.peg.4856 | -
DNA replication | → DNA replication | cytosol_0 | - | ((fig|444454.5.peg.4116) or (fig|444454.5.peg.679)) and (fig|444454.5.peg.3726) and unknown gene and (fig|444454.5.peg.3968) and (fig|444454.5.peg.4651) and (fig|444454.5.peg.5167) and (fig|444454.5.peg.2040) and unknown genes and (fig|444454.5.peg.2998) and (fig|444454.5.peg.2966) and (fig|444454.5.peg.5966) and ((fig|444454.5.peg.3728) or (fig|444454.5.peg.697)) and (fig|444454.5.peg.2952) and (fig|444454.5.peg.238) and unknown gene and (fig|444454.5.peg.3833) and (fig|444454.5.peg.3729) and unknown genes and (fig|444454.5.peg.5003) | -
ATP:guanidinoethyyl-methyl-phosphate phosphotransferase | ATP + Guanidinoethyl methyl phosphate ⇌ ADP + H+ + N'-Phosphoguanidinoethyl methyl phosphate | cytosol_0 | 2.7.3.7 | fig|444454.5.peg.2385 | -
Sulfate adenyltransferase | H2O + ATP + GTP + Sulfate ⇌ Phosphate + PPi + GDP + H+ + APS | cytosol_0 | - | (fig|444454.5.peg.2644) and (fig|444454.5.peg.2643) | -
AMP sulfite thioredoxin disulfide oxidoreductaseadenosine 5 phosphosulfate forming | APS + trdrd → AMP + H+ + Sulfite + trdox | cytosol_0 | 1.8.4.10 | (fig|444454.5.peg.2657) and unknown gene | -
peptide-methionine:thioredoxin-disulfide S-oxidoreductase | H2O + trdox + Peptide-L-methionine ⇌ trdrd + Peptide-L-methionine (R)-S-oxide | cytosol_0 | 1.8.4.12 | fig|444454.5.peg.1240 | -
O3 acetyl L serine thiosulfate 2 amino 2 carboxyethyltransferase reducing L cysteine forming | H2S2O3 + O-Acetyl-L-serine + trdrd → Acetate + H+ + Sulfite + L-Cysteine + trdox | cytosol_0 | 2.5.1.47, 2.5.1.49 | fig|444454.5.peg.2304 | -
hydrogen peroxide reductase (thioredoxin) | H2O2 + trdrd → 2 H2O + trdox | cytosol_0 | 1.11.1.- | fig|444454.5.peg.3801 | -
O-Succinylbenzoyl-CoA 1,4-dihydroxy-2-naphthoate-lyase | Succinylbenzoyl-CoA → CoA + 1-4-Dihydroxy-2-naphthoate | cytosol_0 | 4.1.3.36 | fig|444454.5.peg.2079 | -
ATP:D-ribose-5-phosphate 1-phosphotransferase | ATP + H+ + ribose-5-phosphate ⇌ ADP + Ribose 1,5-bisphosphate | cytosol_0 | 2.7.1.18 | fig|444454.5.peg.6207 | -
succinate dehyrdogenase | FADH2 + Ubiquinone-8 → FAD + H+ + Ubiquinol-8 | cytosol_0 | - | (((fig|444454.5.peg.4218) or (fig|444454.5.peg.5243)) and ((fig|444454.5.peg.5242) or (fig|444454.5.peg.4219))) or (fig|444454.5.peg.5240) or (fig|444454.5.peg.5241) | -
rxn03463 | CMP-N-acetylneuraminate + GT1a ⇌ CMP + H+ + GQ1 | cytosol_0 | 2.4.99.8 | fig|444454.5.peg.4945 | -
Lactose galactohydrolase | H2O + LACT ⇌ D-Glucose + Galactose | cytosol_0 | 3.2.1.108, 3.2.1.23 | (fig|444454.5.peg.4860) or (fig|444454.5.peg.4860) | -
D-Glucose-1-phosphate:D-glucose-1-phosphate 6-phosphotransferase | 2 H+ + 2 Glucose-1-phosphate ⇌ D-Glucose + D-glucose-1,6-biphosphate | cytosol_0 | 2.7.1.41 | fig|444454.5.peg.3492 | -
D glucose aldose ketose isomerase | D-Glucose ⇌ D-Fructose | cytosol_0 | 5.3.1.5 | (fig|444454.5.peg.3543) or (fig|444454.5.peg.4060) | -
ATP:D-fructose 6-phosphotransferase | ATP + D-Fructose ⇌ ADP + H+ + D-fructose-6-phosphate | cytosol_0 | 2.7.1.1, 2.7.1.4 | fig|444454.5.peg.2256 | -
ADP:D-fructose-6-phosphate 1-phosphotransferase | ADP + D-fructose-6-phosphate ⇌ AMP + 2 H+ + D-fructose-1,6-bisphosphate | cytosol_0 | 2.7.1.146 | fig|444454.5.peg.3783 | -
D-Mannitol-1-phosphate:NAD+ 5-oxidoreductase | NAD + D-mannitol-1-phosphate ⇌ NADH + H+ + D-fructose-6-phosphate | cytosol_0 | 1.1.1.17 | (fig|444454.5.peg.3574) or (fig|444454.5.peg.3574) | -
D mannose 6 phosphate aldose ketose isomerase | D-mannose-6-phosphate ⇌ D-fructose-6-phosphate | cytosol_0 | 5.3.1.8 | (fig|444454.5.peg.5597) or (fig|444454.5.peg.1717) or (fig|444454.5.peg.5598) or (fig|444454.5.peg.1699) | -
D glucose 6 phosphate aldose ketose isomerase | D-glucose-6-phosphate ⇌ D-fructose-6-phosphate | cytosol_0 | 5.3.1.9 | fig|444454.5.peg.4060 | -
beta D fructose 2 6 bisphosphate 2 phosphohydrolase | H2O + D-Fructose 2,6-bisphosphate ⇌ Phosphate + 2 H+ + D-fructose-6-phosphate | cytosol_0 | 3.1.3.46 | fig|444454.5.peg.5014 | -
Amylomaltase (maltohexaose) | Maltose + Maltohexaose ⇌ D-Glucose + Maltoheptaose | cytosol_0 | 2.4.1.25 | fig|444454.5.peg.3333 | -
Maltodextrin phosphorylase (maltoheptaose) | Phosphate + Maltoheptaose ⇌ Glucose-1-phosphate + Maltohexaose | cytosol_0 | - | fig|444454.5.peg.3334 | -
Maltodextrin phosphorylase (maltopentaose) | Phosphate + Maltopentaose ⇌ Glucose-1-phosphate + Maltotetraose | cytosol_0 | - | fig|444454.5.peg.3334 | -
1 4 alpha glucan branching enzyme | Phosphate + Glycogen ⇌ Glucose-1-phosphate + glycogen(n-1) | cytosol_0 | - | (fig|444454.5.peg.3334) or (fig|444454.5.peg.3349) | -
Maltodextrin phosphorylase (maltohexaose) | Phosphate + Maltohexaose ⇌ Glucose-1-phosphate + Maltopentaose | cytosol_0 | - | fig|444454.5.peg.3334 | -
glycogen synthase (ADPGlc) | ADPglucose + glycogen(n-1) ⇌ ADP + Glycogen | cytosol_0 | 2.4.1.21 | (fig|444454.5.peg.786) or (fig|444454.5.peg.3350) | -
Gal beta1 3GalNAc beta1 4Gal beta1 4Glc beta1 1Cer galactohydrolase | H2O + GA1 ⇌ Galactose + GA2 | cytosol_0 | 3.2.1.23 | fig|444454.5.peg.4860 | -
ATP:nucleoside-phosphate phosphotransferase | ATP + Nucleoside phosphate ⇌ ADP + NDP | cytosol_0 | 2.7.4.4 | fig|444454.5.peg.3626 | -
Methyltransferase | S-Adenosyl-L-methionine + Tetrahydropteroyltri-L-glutamate → S-Adenosyl-homocysteine + H+ + 5-Methyltetrahydropteroyltri-L-glutamate | cytosol_0 | 2.1.1.- | fig|444454.5.peg.3851 | -
diacylglycerol kinase (n-C14:1) | ATP + 1,2-Diacyl-sn-glycerol ditetradec-7-enoyl ⇌ ADP + 1,2-ditetradec-7-enoyl-sn-glycerol 3-phosphate | cytosol_0 | 2.7.1.107 | (fig|444454.5.peg.5815) or (fig|444454.5.peg.4080) | -
CDP-diacylglycerol synthetase (n-C14:1) | CTP + 1,2-ditetradec-7-enoyl-sn-glycerol 3-phosphate ⇌ PPi + H+ + CDP-1,2-ditetradec-7-enoylglycerol | cytosol_0 | 2.7.7.41 | (fig|444454.5.peg.343) or (fig|444454.5.peg.4643) | -
CDP-Diacylglycerol pyrophostatase (n-C14:1) | H2O + CDP-1,2-ditetradec-7-enoylglycerol → CMP + H+ + 1,2-ditetradec-7-enoyl-sn-glycerol 3-phosphate | cytosol_0 | 3.6.1.26 | fig|444454.5.peg.3948 | -